One subsystem of AGORA2 Streptococcus pneumoniae SPN072838, a genome-scale metabolic model of Streptococcus pneumoniae SPN072838, version 2.01: 8 reactions and 10 genes.

reaction | equation | compartment | EC | gene rule | PMID
anthranilate synthase | chorismate + L-glutamine → anthranilate + L-glutamate + H+ + Pyruvate | cytosol | 4.1.3.27 | 869305.3.656_1.peg | -
anthranilate phosphoribosyltransferase | anthranilate + 5-Phospho-alpha-D-ribose 1-diphosphate → Diphosphate + N-(5-Phospho-D-ribosyl)anthranilate | cytosol | 2.4.2.18 | 869305.3.658_5.peg | -
phosphoribosylanthranilate isomerase | N-(5-Phospho-D-ribosyl)anthranilate ⇌ 1-(2-Carboxyphenylamino)-1-deoxy-D-ribulose 5-phosphate | cytosol | 5.3.1.24 | 869305.3.660_6.peg | -
indole-3-glycerol-phosphate synthase | 1-(2-Carboxyphenylamino)-1-deoxy-D-ribulose 5-phosphate + H+ → C-(3-Indolyl)-glycerol 3-phosphate + CO2 + H2O | cytosol | 4.1.1.48 | 869305.3.659_9.peg | -
tryptophan synthase (indoleglycerol phosphate) | C-(3-Indolyl)-glycerol 3-phosphate + L-serine → Glyceraldehyde 3-phosphate + H2O + L-tryptophan | cytosol | 4.2.1.20 | 869305.3.661_11.peg or 869305.3.662_10.peg | -
(1S,2R)-1-C-(indol-3-yl)glycerol 3-phosphate | C-(3-Indolyl)-glycerol 3-phosphate ⇌ Glyceraldehyde 3-phosphate + Indole | cytosol | 4.2.1.20 | SPN072838_RS03690 and SPN072838_RS03685 | -
tryptophan synthase (indole) | Indole + L-serine → H2O + L-tryptophan | cytosol | 4.2.1.122, 4.2.1.20 | SPN072838_RS03690 and SPN072838_RS03685 | -
anthranilate synthase 2 | chorismate + Ammonium → anthranilate + H2O + H+ + Pyruvate | cytosol | 4.1.3.27 | SPN072838_RS03665 and SPN072838_RS03660 | -

Subsystem: Tryptophan metabolism